Pathway: Quorum sensing - Escherichia coli O17:K52:H18 UMN026 (ExPEC)
KEGG pathway eum02024
Organism: Escherichia coli O17:K52:H18 UMN026 (ExPEC) (Prokaryotes > Bacteria > Enterobacteria > Escherichia)
Genes are placed on KEGG's reference pathway by orthology. The organism may not use every step.
Class: Cellular Processes > Cellular community - prokaryotes

[Interactions and regulation (reference wiring, genes placed by orthology)]
qseC activates qseB, kdpE and yfhA by phosphorylation.
qseB induces expression of flhD and flhC.
yfhK activates yfhA by phosphorylation.
luxS is linked to R-THMF (relation type not given).
R-THMF is linked to lsrR (relation type not given).
lsrR represses expression of ego, lsrB, lsrC, lsrD, lsrF, lsrG, lsrK and lsrR.
sdiA induces expression of gadB/gadA and gadC.
crp induces expression of zur.

[Genes]
luxS (ECUMN_3012): S-ribosylhomocysteinase [K07173; EC 4.4.1.21]
hfq (ECUMN_4705): HF-I, host factor for RNA phage Q beta replication [K03666]
trpE (ECUMN_1563): component I of anthranilate synthase [K01657; EC 4.1.3.27]
aroG (ECUMN_0838): 3-deoxy-D-arabino-heptulosonate-7-phosphate synthase, phenylalanine repressible [K01626; EC 2.5.1.54]
aroH (ECUMN_1995): 3-deoxy-D-arabino-heptulosonate-7-phosphate synthase, tryptophan repressible [K01626; EC 2.5.1.54]
aroF (ECUMN_2926): 3-deoxy-D-arabino-heptulosonate-7-phosphate synthase, tyrosine-repressible [K01626; EC 2.5.1.54]
qseC (ECUMN_3511): sensory histidine kinase in two-component regulatory system with QseB [K07645; EC 2.7.13.3]
qseB (ECUMN_3510): DNA-binding response regulator in two-component regulatory system with QseC [K07666]
yfhK (ECUMN_2876): putative sensory kinase in two-component system [K07711; EC 2.7.13.3]
yfhA (ECUMN_2874): putative DNA-binding response regulator in two-component system [K07715]
flhD (ECUMN_2189): DNA-binding transcriptional dual regulator with FlhC [K02403]
flhC (ECUMN_2188): DNA-binding transcriptional dual regulator with FlhD [K02402]
kdpE (ECUMN_0776): DNA-binding response regulator in two-component regulatory system with KdpD [K07667]
sdiA (ECUMN_2208): DNA-binding transcriptional activator [K07782]
gadB (ECUMN_1747): glutamate decarboxylase B, PLP-dependent [K01580; EC 4.1.1.15]
gadA (ECUMN_4018): glutamate decarboxylase A, PLP-dependent [K01580; EC 4.1.1.15]
gadC (ECUMN_1746): glutamate:gamma-aminobutyric acid antiporter [K20265]
lsrB (ECUMN_1784): AI2 transporter; periplasmic-binding component of ABC superfamily [K10555]
lsrC (ECUMN_1782): AI2 transporter; membrane component of ABC superfamily [K10556]
lsrD (ECUMN_1783): AI2 transporter; membrane component of ABC superfamily [K10557]
ego (ECUMN_1781): fused AI2 transporter subunits of ABC superfamily: ATP-binding components [K10558]
lsrK (ECUMN_1779): autoinducer AI-2 kinase [K11216; EC 2.7.1.189]
lsrR (ECUMN_1780): DNA-binding transcriptional regulator [K11531]
lsrF (ECUMN_1785): putative aldolase [K08321; EC 2.3.1.245]
lsrG (ECUMN_1786): conserved hypothetical protein [K11530; EC 5.3.1.32]
ydcS (ECUMN_1688): putative spermidine/putrescine transporter subunit; periplasmic-binding component of ABC superfamily transporter [K02055]
ydcV (ECUMN_1691): putative spermidine/putrescine transporter subunit; permease component of ABC superfamily [K02053]
ydcU (ECUMN_1690): putative spermidine/putrescine transporter subunit; permease of ABC superfamily transporter [K02054]
ydcT (ECUMN_1689): putative spermidine/putrescine transporter subunit; ATP-binding component of ABC superfamily tranporter [K02052]
livK (ECUMN_3920): leucine transporter subunit; periplasmic-binding component of ABC superfamily [K01999]
livJ (ECUMN_3922): leucine/isoleucine/valine transporter subunit; periplasmic-binding component of ABC superfamily [K01999]
livH (ECUMN_3919): leucine/isoleucine/valine transporter subunit; membrane component of ABC superfamily [K01997]
livM (ECUMN_3918): leucine/isoleucine/valine transporter subunit; membrane component of ABC superfamily [K01998]
livG (ECUMN_3917): leucine/isoleucine/valine transporter subunit; ATP-binding component of ABC superfamily [K01995]
livF (ECUMN_3916): leucine/isoleucine/valine transporter subunit; ATP-binding component of ABC superfamily [K01996]
rcsA (ECUMN_2243): DNA-binding transcriptional activator, co-regulator with RcsB [K07781]
gmr (ECUMN_1589): modulator of Rnase II stability [K14051; EC 3.1.4.52]
fadD (ECUMN_2097): acyl-CoA synthetase (long-chain-fatty-acid--CoA ligase) [K01897; EC 6.2.1.3]
crp (ECUMN_3820): DNA-binding transcriptional dual regulator [K10914]
zur (ECUMN_4581): DNA-binding transcriptional repressor, Zn(II)-binding [K09823]
ribA (ECUMN_1579): GTP cyclohydrolase II [K01497; EC 3.5.4.25]
ribD (ECUMN_0452): fused diaminohydroxyphosphoribosylaminopyrimidine deaminase; 5-amino-6-(5-phosphoribosylamino) uracil reductase [K11752; EC 3.5.4.26, 1.1.1.193]
ydcZ (ECUMN_1696): conserved hypothetical protein; putative inner membrane protein [K09936]
oppA (ECUMN_1540): oligopeptide transporter subunit; periplasmic-binding component of ABC superfamily [K15580]
mppA (ECUMN_1625): murein tripeptide (L-ala-gamma-D-glutamyl-meso-DAP) transporter subunit; periplasmic-binding component of ABC superfamily [K15580]
oppB (ECUMN_1541): oligopeptide transporter subunit; membrane component of ABC superfamily [K15581]
oppC (ECUMN_1542): oligopeptide transporter subunit; membrane component of ABC superfamily [K15582]
oppD (ECUMN_1543): oligopeptide transporter subunit; ATP-binding component of ABC superfamily [K15583]
oppF (ECUMN_1544): oligopeptide transporter subunit; ATP-binding component of ABC superfamily [K10823]
ddpA (ECUMN_1741): D-ala-D-a la transporter subunit; periplasmic-binding component of ABC superfamily [K02035]
ygiS (ECUMN_3504): transporter subunit: periplasmic-binding component of ABC superfamily [K02035]
ddpB (ECUMN_1740): D-ala-D-ala transporter subunit; membrane component of ABC superfamily [K02033]
ddpC (ECUMN_1739): D-ala-D-ala transporter subunit; membrane component of ABC superfamily [K02034]
ddpD (ECUMN_1738): D-ala-D-ala transporter subunit; ATP-binding component of ABC superfamily [K02031]
ddpF (ECUMN_1737): D-ala-D-ala transporter subunit; ATP-binding component of ABC superfamily [K02032]
yidC (ECUMN_4237): cytoplasmic insertase into membrane protein, Sec system [K03217]
secE (ECUMN_4503): preprotein translocase membrane subunit [K03073]
secG (ECUMN_3655): preprotein translocase membrane subunit [K03075]
secY (ECUMN_3773): preprotein translocase membrane subunit [K03076]
yajC (ECUMN_0445): SecYEG protein translocase auxillary subunit [K03210]
secA (ECUMN_0098): preprotein translocase subunit, ATPase [K03070; EC 7.4.2.8]
ftsY (ECUMN_3926): fused Signal Recognition Particle (SRP) receptor: membrane binding protein; conserved hypothetical protein [K03110]
secB (ECUMN_4126): protein export chaperone [K03071]
ffh (ECUMN_2935): Signal Recognition Particle (SRP) component with 4.5S RNA (ffs) [K03106; EC 3.6.5.4]
